Purine metabolism in Methanosarcina barkeri (strain Fusaro / DSM 804)
Subsystem of Path2Models BMID000000141200, a genome-scale metabolic model of Methanosarcina barkeri (strain Fusaro / DSM 804). It holds 59 reactions and 63 genes.
The model assigns no subsystems; reactions are grouped by the KEGG pathway of their KEGG reaction, so a group may be only a fragment of its pathway. Arrows are two-way because the pipeline did not curate directions.

1. ATP:pyruvate 2-O-phosphotransferase, EC 2.7.1.40
   pyruvate + ATP ⇌ H(+) + ADP + phosphoenolpyruvate  (intracellular)
   Genes: Mbar_A0175 or Mbar_A3385 or Mbar_A2223 or Mbar_A3094 or Mbar_A3264

2. GTP:pyruvate 2-O-phosphotransferase, EC 2.7.1.40
   H(+) + pyruvate + GTP ⇌ H(+) + GDP(2-) + phosphoenolpyruvate  (intracellular)
   Genes: Mbar_A0175 or Mbar_A3385

3. 2'-Deoxyguanosine 5'-diphosphate:oxidized-thioredoxin 2'-oxidoreductase, EC 1.17.4.1
   thioredoxin + GDP(2-) ⇌ thioredoxin disulfide + H2O + dGDP  (intracellular)
   Genes: Mbar_A3615

4. ATP:dGDP phosphotransferase, EC 2.7.4.6
   H(+) + ATP + dGDP ⇌ dGTP(3-) + ADP  (intracellular)
   Genes: Mbar_A3385 or Mbar_A0175

5. 2'-Deoxyguanosine 5'-triphosphate:oxydized-thioredoxin 2'-oxidoreductase, EC 1.17.4.2
   thioredoxin + GTP ⇌ thioredoxin disulfide + H2O + dGTP(3-)  (intracellular)
   Genes: Mbar_A1037

6. Deoxyguanosine 5'-triphosphate:DNA deoxynucleotidyltransferase (DNA-directed), EC 2.7.7.7
   diphosphate(3-) + DNA ⇌ dGTP(3-) + DNA  (intracellular)
   Genes: Mbar_A0880 or Mbar_A0899 or Mbar_A1005 or Mbar_A1777

7. 2'-Deoxyguanosine 5'-triphosphate diphosphohydrolase, EC 3.5.4.25, 3.6.1.-, 3.6.1.19, 3.6.1.23, 3.6.1.55, 3.6.1.56
   H2O + dGTP(3-) ⇌ H(+) + diphosphate(3-) + dGMP(2-)  (intracellular)
   Genes: Mbar_A0278

8. 2'-Deoxyguanosine 5'-monophosphate phosphohydrolase, EC 3.1.3.2, 3.1.3.31, 3.1.3.5, 3.1.3.6, 3.6.1.11
   H2O + dGMP(2-) ⇌ 2'-deoxyguanosine + phosphate  (intracellular)
   Genes: Mbar_A1192

9. ATP:deoxyguanosine 5'-phosphotransferase, EC 2.7.1.113, 2.7.1.74
   H(+) + dGMP(2-) + ADP ⇌ ATP + 2'-deoxyguanosine  (intracellular)
   Genes: Mbar_A1192

10. 5-phosphoribosylamine:diphosphate phospho-alpha-D-ribosyltransferase (glutamate-amidating), EC 2.4.2.14
   H2O + L-glutamine zwitterion + 5-phosphoribosyl diphosphate ⇌ diphosphate(3-) + 5-phosphonato-D-ribosylaminium(1-) + L-glutamate  (intracellular)
   Genes: Mbar_A3498

11. Xanthosine-5'-phosphate:L-glutamine amido-ligase (AMP-forming), EC 6.3.4.1, 6.3.5.2
   H2O + 5'-xanthylate(2-) + ATP + L-glutamine zwitterion ⇌ 2 H(+) + diphosphate(3-) + GMP(3-) + AMP + L-glutamate  (intracellular)
   Genes: Mbar_A0919 or Mbar_A1178

12. 5'-Phosphoribosylformylglycinamide:L-glutamine amido-ligase (ADP-forming), EC 6.3.5.3
   H2O + ATP + L-glutamine zwitterion + N(2)-formyl-N(1)-(5-phospho-D-ribosyl)glycinamide(2-) ⇌ H(+) + 2-(Formamido)-N1-(5-prime-phosphoribosyl)acetamidine + ADP + L-glutamate + phosphate  (intracellular)
   Genes: Mbar_A0536 or Mbar_A2755 or Mbar_A2756

13. 2-(Formamido)-N1-(5-phosphoribosyl)acetamidine cyclo-ligase (ADP-forming), EC 6.3.3.1
   H(+) + ATP + 2-(Formamido)-N1-(5-prime-phosphoribosyl)acetamidine ⇌ H(+) + 5-amino-1-(5-phosphonato-D-ribosyl)imidazol-3-ium + ADP + phosphate  (intracellular)
   Genes: Mbar_A0862

14. Xanthosine-5'-phosphate:ammonia ligase (AMP-forming), EC 6.3.4.1, 6.3.5.2
   2 H(+) + diphosphate(3-) + GMP(3-) + AMP ⇌ NH4(+) + 5'-xanthylate(2-) + ATP  (intracellular)
   Genes: Mbar_A0919 or Mbar_A1178

15. Adenine aminohydrolase, EC 3.5.4.2
   H(+) + adenine + H2O ⇌ NH4(+) + hypoxanthine  (intracellular)
   Genes: Mbar_A3342

16. Xanthosine 5'-phosphate phosphohydrolase, EC 3.1.3.5
   H2O + 5'-xanthylate(2-) ⇌ xanthosine + phosphate  (intracellular)
   Genes: Mbar_A1192

17. XTP pyrophosphohydrolase, EC 3.6.1.-, 3.6.1.19
   H(+) + diphosphate(3-) + 5'-xanthylate(2-) ⇌ XTP(3-) + H2O  (intracellular)
   Genes: Mbar_A0278

18. Guanosine 5'-monophosphate phosphohydrolase, EC 3.1.3.1, 3.1.3.2, 3.1.3.25, 3.1.3.31, 3.1.3.5, 3.1.3.6, 3.6.1.11
   guanosine + phosphate ⇌ GMP(3-) + H2O  (intracellular)
   Genes: Mbar_A1192

19. GTP diphosphohydrolase (diphosphate-forming), EC 3.5.4.25, 3.6.1.19, 3.6.1.55, 3.6.1.8, 3.6.1.9
   H2O + GTP ⇌ H(+) + diphosphate(3-) + GMP(3-)  (intracellular)
   Genes: Mbar_A0278

20. GMP:diphosphate 5-phospho-alpha-D-ribosyltransferase, EC 2.4.2.22, 2.4.2.7, 2.4.2.8
   guanine + 5-phosphoribosyl diphosphate ⇌ diphosphate(3-) + GMP(3-)  (intracellular)
   Genes: Mbar_A1633

21. ATP diphosphate-lyase (cyclizing; 3',5'-cyclic-AMP-forming), EC 4.6.1.1
   ATP ⇌ diphosphate(3-) + 3',5'-cyclic AMP(1-)  (intracellular)
   Genes: Mbar_A0548

22. ATP:polynucleotide adenylyltransferase, EC 2.7.7.19, 2.7.7.48, 2.7.7.6
   ATP + A 3'-phosphopolynucleotide ⇌ diphosphate(3-) + A 3'-phosphopolynucleotide  (intracellular)
   Genes: Mbar_A0075 or Mbar_A0284 or Mbar_A0285 or Mbar_A1424 or Mbar_A1425 or Mbar_A1637 or Mbar_A2509 or Mbar_A3232 or Mbar_A3691 or Mbar_A3692 or Mbar_A3693 or Mbar_A3694 or Mbar_A3695 or Mbar_A0878

23. GTP:RNA guanylyltransferase (DNA-directed), EC 2.7.7.48, 2.7.7.6
   A 3'-phosphopolynucleotide + GTP ⇌ diphosphate(3-) + A 3'-phosphopolynucleotide  (intracellular)
   Genes: Mbar_A0075 or Mbar_A0284 or Mbar_A0285 or Mbar_A1424 or Mbar_A1425 or Mbar_A1637 or Mbar_A2509 or Mbar_A3232 or Mbar_A3691 or Mbar_A3692 or Mbar_A3693 or Mbar_A3694 or Mbar_A3695 or Mbar_A0878

24. Deoxyadenosine 5'-triphosphate:DNA deoxynucleotidyltransferase (DNA-directed), EC 2.7.7.7
   diphosphate(3-) + DNA ⇌ dATP + DNA  (intracellular)
   Genes: Mbar_A0880 or Mbar_A0899 or Mbar_A1005 or Mbar_A1777

25. 2'-Deoxyadenosine 5'-triphosphate:oxydized-thioredoxin 2'-oxidoreductase, EC 1.17.4.2
   thioredoxin + ATP ⇌ thioredoxin disulfide + H2O + dATP  (intracellular)
   Genes: Mbar_A1037

26. ATP:dADP phosphotransferase, EC 2.7.4.6
   ATP + dADP ⇌ dATP + ADP  (intracellular)
   Genes: Mbar_A3385 or Mbar_A0175

27. dATP:pyruvate 2-O-phosphotransferase, EC 2.7.1.40
   pyruvate + dATP ⇌ H(+) + dADP + phosphoenolpyruvate  (intracellular)
   Genes: Mbar_A0175 or Mbar_A3385

28. 2'-Deoxyadenosine 5'-diphosphate:oxidized-thioredoxin 2'-oxidoreductase, EC 1.17.4.1
   thioredoxin + ADP ⇌ thioredoxin disulfide + H2O + dADP  (intracellular)
   Genes: Mbar_A3615

29. ATP:dAMP phosphotransferase, EC 2.7.4.11, 2.7.4.3
   dADP + ADP ⇌ ATP + dAMP  (intracellular)
   Genes: Mbar_A0086

30. 2'-Deoxyadenosine 5'-monophosphate phosphohydrolase, EC 3.1.3.5
   H2O + dAMP ⇌ 2'-deoxyadenosine + phosphate  (intracellular)
   Genes: Mbar_A1192

31. ATP:deoxyadenosine 5'-phosphotransferase, EC 2.7.1.74, 2.7.1.76
   H(+) + dAMP + ADP ⇌ ATP + 2'-deoxyadenosine  (intracellular)
   Genes: Mbar_A1192

32. dGTP:pyruvate 2-O-phosphotransferase, EC 2.7.1.40
   pyruvate + dGTP(3-) ⇌ H(+) + dGDP + phosphoenolpyruvate  (intracellular)
   Genes: Mbar_A0175 or Mbar_A3385

33. AMP:diphosphate phospho-D-ribosyltransferase, EC 2.4.2.7, 2.4.2.8
   adenine + 5-phosphoribosyl diphosphate ⇌ diphosphate(3-) + AMP  (intracellular)
   Genes: Mbar_A1633

34. Inosine 5'-triphosphate pyrophosphohydrolase, EC 3.6.1.-, 3.6.1.19, 3.6.1.8
   H2O + ITP(3-) ⇌ H(+) + diphosphate(3-) + IMP(2-)  (intracellular)
   Genes: Mbar_A0278

35. IMP:L-aspartate ligase (GDP-forming), EC 6.3.4.4
   H(+) + IMP(2-) + L-aspartate(1-) + GTP ⇌ 2 H(+) + GDP(2-) + N(6)-(1,2-dicarboxylatoethyl)-AMP(4-) + phosphate  (intracellular)
   Genes: Mbar_A0403

36. N6-(1,2-dicarboxyethyl)AMP AMP-lyase (fumarate-forming), EC 4.3.2.2
   AMP + fumarate(2-) ⇌ N(6)-(1,2-dicarboxylatoethyl)-AMP(4-)  (intracellular)
   Genes: Mbar_A0673

37. ATP:GDP phosphotransferase, EC 2.7.4.6, 2.7.4.8
   H(+) + GTP + ADP ⇌ ATP + GDP(2-)  (intracellular)
   Genes: Mbar_A3385 or Mbar_A0175

38. Inosine 5'-monophosphate phosphohydrolase, EC 3.1.3.1, 3.1.3.31, 3.1.3.5
   inosine + phosphate ⇌ IMP(2-) + H2O  (intracellular)
   Genes: Mbar_A1192

39. IMP 1,2-hydrolase (decyclizing), EC 2.1.2.3, 3.5.4.10
   IMP(2-) + H2O ⇌ 5-formamido-1-(5-phospho-D-ribosyl)imidazole-4-carboxamide(2-)  (intracellular)
   Genes: Mbar_A0571

40. 10-Formyltetrahydrofolate:5'-phosphoribosyl-5-amino-4-imidazolecarboxamide formyltransferase, EC 2.1.2.3
   10-formyltetrahydrofolate(2-) + 5-amino-1-(5-phospho-D-ribosyl)imidazole-4-carboxamide(2-) ⇌ 5-formamido-1-(5-phospho-D-ribosyl)imidazole-4-carboxamide(2-) + (6S)-5,6,7,8-tetrahydrofolate  (intracellular)
   Genes: Mbar_A0571 or Mbar_A0288 or Mbar_A1334 or Mbar_A1295 or Mbar_A2317

41. 5-formaminoimidazole-4-carboxamide-1-beta-D-ribofuranosyl 5'-monophosphate synthetase, EC 6.3.4.-
   ATP + 5-amino-1-(5-phospho-D-ribosyl)imidazole-4-carboxamide(2-) + formate ⇌ 5-formamido-1-(5-phospho-D-ribosyl)imidazole-4-carboxamide(2-) + ADP + phosphate  (intracellular)
   Genes: Mbar_A0288 or Mbar_A1334 or Mbar_A0571

42. 10-Formyltetrahydrofolate:5'-phosphoribosylglycinamide formyltransferase, EC 2.1.2.2
   H(+) + N(2)-formyl-N(1)-(5-phospho-D-ribosyl)glycinamide(2-) + (6S)-5,6,7,8-tetrahydrofolate ⇌ 10-formyltetrahydrofolate(2-) + N(1)-(5-phospho-D-ribosyl)glycinamide(1-)  (intracellular)
   Genes: Mbar_A1295 or Mbar_A2317 or Mbar_A0571

43. 5-Phospho-D-ribosylamine:glycine ligase (ADP-forming), EC 6.3.4.13
   H(+) + N(1)-(5-phospho-D-ribosyl)glycinamide(1-) + ADP + phosphate ⇌ glycine + ATP + 5-phosphonato-D-ribosylaminium(1-)  (intracellular)
   Genes: Mbar_A3513

44. 2'-Deoxyinosine-5'-triphosphate pyrophosphohydrolase, EC 3.6.1.-, 3.6.1.19
   dITP + H2O ⇌ H(+) + diphosphate(3-) + dIMP  (intracellular)
   Genes: Mbar_A0278

45. GTP diphosphate-lyase (cyclizing; 3',5'-cyclic-GMP-forming), EC 4.6.1.1, 4.6.1.2
   diphosphate(3-) + 3',5'-cyclic GMP(1-) ⇌ GTP  (intracellular)
   Genes: Mbar_A0548

46. 1-(5'-Phosphoribosyl)-5-amino-4-imidazolecarboxamide:pyrophosphate phosphoribosyltransferase, EC 2.4.2.7
   5-phosphoribosyl diphosphate + 5-amino-4-imidazolecarboxyamide ⇌ diphosphate(3-) + 5-amino-1-(5-phospho-D-ribosyl)imidazole-4-carboxamide(2-)  (intracellular)
   Genes: Mbar_A1633

47. 1-(5'-Phosphoribosyl)-5-amino-4-(N-succinocarboxamide)-imidazole AMP-lyase, EC 4.3.2.2
   (2S)-2-[5-amino-1-(5-O-phosphonato-beta-D-ribosyl)imidazole-4-carboxamido]succinate ⇌ 5-amino-1-(5-phospho-D-ribosyl)imidazole-4-carboxamide(2-) + fumarate(2-)  (intracellular)
   Genes: Mbar_A0673

48. ATP:D-ribose-5-phosphate diphosphotransferase, EC 2.7.6.1
   H(+) + AMP + 5-phosphoribosyl diphosphate ⇌ ATP + D-ribose 5-phosphate  (intracellular)
   Genes: Mbar_A0363

49. D-Ribose 1,5-phosphomutase, EC 5.4.2.2, 5.4.2.7
   alpha-D-ribose 1-phosphate(2-) ⇌ D-ribose 5-phosphate  (intracellular)
   Genes: Mbar_A0721 or Mbar_A2225

50. 1-(5-Phosphoribosyl)-5-amino-4-carboxyimidazole:L-aspartate ligase (ADP-forming), EC 6.3.2.6
   H(+) + (2S)-2-[5-amino-1-(5-O-phosphonato-beta-D-ribosyl)imidazole-4-carboxamido]succinate + ADP + phosphate ⇌ ATP + L-aspartate(1-) + 5-amino-1-(5-phosphonato-D-ribosyl)imidazole-4-carboxylate  (intracellular)
   Genes: Mbar_A0531

51. 5-carboxyamino-1-(5-phospho-D-ribosyl)imidazole carboxymutase, EC 5.4.99.18
   5-amino-1-(5-phosphonato-D-ribosyl)imidazole-4-carboxylate ⇌ 5-carboxylatoamino-1-(5-O-phosphonato-D-ribosyl)imidazole(3-)  (intracellular)
   Genes: Mbar_A3125

52. ATP:ADP phosphatransferase, EC 2.4.2.12, 2.7.4.6, 3.6.4.10
   ATP + ADP ⇌ ATP + ADP  (intracellular)
   Genes: Mbar_A3385 or Mbar_A0175

53. ATP:AMP phosphotransferase, EC 2.7.4.3
   AMP + ATP ⇌ 2 ADP  (intracellular)
   Genes: Mbar_A0086

54. ATP:IDP phosphotransferase, EC 2.7.4.6
   H(+) + ATP + IDP ⇌ ITP(3-) + ADP  (intracellular)
   Genes: Mbar_A3385

55. guanosine 3'-diphosphate 5'-triphosphate 5'-phosphohydrolase, EC 3.6.1.11, 3.6.1.40
   2 H(+) + guanosine 3',5'-bis(diphosphate) + phosphate ⇌ H(+) + guanosine 3'-diphosphate 5'-triphosphate + H2O  (intracellular)
   Genes: Mbar_A1198

56. ATP:dIDP phosphotransferase, EC 2.7.4.6
   dIDP + ATP ⇌ dITP + ADP  (intracellular)
   Genes: Mbar_A3385

57. ATP phosphohydrolase, EC 3.6.3.6
   H2O + ATP ⇌ H(+) + ADP + phosphate  (intracellular)
   Genes: Mbar_A3054 or Mbar_A0378 or Mbar_A0384 or Mbar_A0385 or Mbar_A0386 or Mbar_A0387 or Mbar_A0388 or Mbar_A0389 or Mbar_A0390 or Mbar_A0391 or Mbar_A0392

58. ATP:adenosine 5'-phosphotransferase, EC 2.7.1.20, 2.7.1.74
   H(+) + AMP + ADP ⇌ adenosine + ATP  (intracellular)
   Genes: Mbar_A1192

59. Adenosine 5'-monophosphate phosphohydrolase, EC 3.1.3.1, 3.1.3.2, 3.1.3.31, 3.1.3.5, 3.1.3.6, 3.6.1.11, 3.6.1.5, 3.6.1.9
   adenosine + phosphate ⇌ AMP + H2O  (intracellular)
   Genes: Mbar_A1192

Genes: Mbar_A0175, Mbar_A3385, Mbar_A2223, Mbar_A3094, Mbar_A3264, Mbar_A0363, Mbar_A0721, Mbar_A2225, Mbar_A3615, Mbar_A3498, Mbar_A3513, Mbar_A1295, Mbar_A2317, Mbar_A0571, Mbar_A0862, Mbar_A0288, Mbar_A1334, Mbar_A0673, Mbar_A0531, Mbar_A0548, Mbar_A0075, Mbar_A0284, Mbar_A0285, Mbar_A1424, Mbar_A1425, Mbar_A1637, Mbar_A2509, Mbar_A3232, Mbar_A3691, Mbar_A3692, Mbar_A3693, Mbar_A3694, Mbar_A3695, Mbar_A0878, Mbar_A1037, Mbar_A0880, Mbar_A0899, Mbar_A1005, Mbar_A1777, Mbar_A0086, Mbar_A0403, Mbar_A1192, Mbar_A1633, Mbar_A3342, Mbar_A0919, Mbar_A1178, Mbar_A1198, Mbar_A0536, Mbar_A2755, Mbar_A2756, Mbar_A0278, Mbar_A3054, Mbar_A0378, Mbar_A0384, Mbar_A0385, Mbar_A0386, Mbar_A0387, Mbar_A0388, Mbar_A0389, Mbar_A0390, Mbar_A0391, Mbar_A0392, Mbar_A3125